One subsystem of EL (cumbof/muODE), a genome-scale metabolic model of an organism or community that the file does not name: 87 reactions and 15 genes.

- 2-Oxoglutarate + L-Leucine ⇌ L-Glutamate + 4MOP in the cytosol. L-Leucine:2-oxoglutarate aminotransferase (EC 2.6.1.42), encoded by CP001726_1_382.
- 2-Oxoglutarate + L-Valine ⇌ L-Glutamate + 3-Methyl-2-oxobutanoate in the cytosol. L-Valine:2-oxoglutarate aminotransferase (EC 2.6.1.42), encoded by CP001726_1_382.
- 2-Oxoglutarate + L-Isoleucine ⇌ L-Glutamate + 3MOP in the cytosol. L-Isoleucine:2-oxoglutarate aminotransferase (EC 2.6.1.42), encoded by CP001726_1_382.
- H+ + NADH + (2E)-Dodecenoyl-[acp] → NAD + Dodecanoyl-ACP in the cytosol. Dodecanoyl-[acyl-carrier protein]:malonyl-CoA C-acyltransferase(decarboxylating, oxoacyl- and enoyl-reducing) (EC 2.3.1.85, 2.3.1.86), encoded by CP001726_1_1790 or CP001726_1_1815 or CP001726_1_1828 or CP001726_1_1850 or CP001726_1_1985 or CP001726_1_2874 or CP001726_1_3093.
- H+ + Dodecanoyl-ACP + Malonyl-acyl-carrierprotein- → CO2 + 3-oxotetradecanoyl-acp + ACP in the cytosol. dodecanoyl-[acyl-carrier-protein]:malonyl-[acyl-carrier-protein] C-acyltransferase (decarboxylating) (EC 2.3.1.85, 2.3.1.86), encoded by CP001726_1_1790 or CP001726_1_1815 or CP001726_1_1828 or CP001726_1_1850 or CP001726_1_1982 or CP001726_1_1983 or CP001726_1_2874 or CP001726_1_2883 or CP001726_1_3093.
- NADP + HMA ⇌ H+ + NADPH + 3-oxotetradecanoyl-acp in the cytosol. (3R)-3-Hydroxytetradecanoyl-[acyl-carrier-protein]:NADP+ oxidoreductase (EC 2.3.1.85, 2.3.1.86), encoded by CP001726_1_1790 or CP001726_1_1815 or CP001726_1_1828 or CP001726_1_1850 or CP001726_1_1983 or CP001726_1_2874 or CP001726_1_3093.
- H2O + Dodecanoyl-ACP → H+ + ACP + ddca in the cytosol. Dodecanoyl-[acyl-carrier-protein] hydrolase (EC 3.1.2.21), encoded by CP001726_1_1541 or CP001726_1_1550 or CP001726_1_2300 or CP001726_1_569.
- (R)-3-Hydroxybutanoyl-[acyl-carrier protein] → H2O + But-2-enoyl-[acyl-carrier protein] in the cytosol. (3R)-3-Hydroxybutanoyl-[acyl-carrier-protein] hydro-lyase (EC 4.2.1.59), no gene assigned.
- H+ + NADH + But-2-enoyl-[acyl-carrier protein] → NAD + Butyryl-ACP in the cytosol. Butyryl-[acyl-carrier protein]:malonyl-CoA C-acyltransferase(decarboxylating, oxoacyl- and enoyl-reducing) (EC 2.3.1.85, 2.3.1.86), encoded by CP001726_1_1790 or CP001726_1_1815 or CP001726_1_1828 or CP001726_1_1850 or CP001726_1_1985 or CP001726_1_2874 or CP001726_1_3093.
- H+ + Butyryl-ACP + Malonyl-acyl-carrierprotein- → CO2 + 3-Oxohexanoyl-[acp] + ACP in the cytosol. butyryl-[acyl-carrier protein]:malonyl-[acyl-carrier-protein] C-acyltransferase (decarboxylating) (EC 2.3.1.85, 2.3.1.86), encoded by CP001726_1_1790 or CP001726_1_1815 or CP001726_1_1828 or CP001726_1_1850 or CP001726_1_1982 or CP001726_1_1983 or CP001726_1_2874 or CP001726_1_2883 or CP001726_1_3093.
- NADP + D-3-Hydroxyhexanoyl-[acp] ⇌ H+ + NADPH + 3-Oxohexanoyl-[acp] in the cytosol. (3R)-3-Hydroxyhexanoyl-[acyl-carrier-protein]:NADP+ oxidoreductase (EC 2.3.1.85, 2.3.1.86), encoded by CP001726_1_1790 or CP001726_1_1815 or CP001726_1_1828 or CP001726_1_1850 or CP001726_1_1983 or CP001726_1_2874 or CP001726_1_3093.
- H+ + NADPH + But-2-enoyl-[acyl-carrier protein] → NADP + Butyryl-ACP in the cytosol. Butyryl-[acyl-carrier protein]:malonyl-CoA C-acyltransferase(decarboxylating, oxoacyl- and enoyl-reducing and thioester-hydrolysing) (EC 1.3.1.10, 1.3.1.104, 1.3.1.39), encoded by CP001726_1_1985.
- (R)-3-Hydroxyacyl-[acyl-carrier protein] ⇌ H2O + But-2-enoyl-[acyl-carrier protein] in the cytosol. 3-hydroxyacyl-[acyl-carrier-protein] dehydratase (n-C4:0) (EC 4.2.1.59), no gene assigned.
- D-3-Hydroxyhexanoyl-[acp] ⇌ H2O + (2E)-Hexenoyl-[acp] in the cytosol. (3R)-3-Hydroxybutanoyl-[acyl-carrier-protein] hydro-lyase (EC 2.3.1.85, 2.3.1.86), encoded by CP001726_1_1790 or CP001726_1_1815 or CP001726_1_1828 or CP001726_1_1850 or CP001726_1_1983 or CP001726_1_2874 or CP001726_1_3093.
- H+ + NADH + (2E)-Hexenoyl-[acp] → NAD + Hexanoyl-ACP in the cytosol. Hexanoyl-[acyl-carrier protein]:malonyl-CoA C-acyltransferase(decarboxylating, oxoacyl- and enoyl-reducing) (EC 2.3.1.85, 2.3.1.86), encoded by CP001726_1_1790 or CP001726_1_1815 or CP001726_1_1828 or CP001726_1_1850 or CP001726_1_1985 or CP001726_1_2874 or CP001726_1_3093.
- H+ + Hexanoyl-ACP + Malonyl-acyl-carrierprotein- → CO2 + 3-oxooctanoyl-acp + ACP in the cytosol. hexanoyl-[acyl-carrier protein]:malonyl-[acyl-carrier-protein] C-acyltransferase (decarboxylating) (EC 2.3.1.85, 2.3.1.86), encoded by CP001726_1_1790 or CP001726_1_1815 or CP001726_1_1828 or CP001726_1_1850 or CP001726_1_1982 or CP001726_1_1983 or CP001726_1_2874 or CP001726_1_2883 or CP001726_1_3093.
- NADP + (R)-3-Hydroxyoctanoyl-[acyl-carrier protein] ⇌ H+ + NADPH + 3-oxooctanoyl-acp in the cytosol. (3R)-3-Hydroxyoctanoyl-[acyl-carrier-protein]:NADP+ oxidoreductase (EC 2.3.1.85, 2.3.1.86), encoded by CP001726_1_1790 or CP001726_1_1815 or CP001726_1_1828 or CP001726_1_1850 or CP001726_1_1983 or CP001726_1_2874 or CP001726_1_3093.
- H+ + NADPH + (2E)-Hexenoyl-[acp] → NADP + Hexanoyl-ACP in the cytosol. Hexanoyl-[acyl-carrier protein]:oxoacyl- and enoyl-reducing and thioester-hydrolysing) (EC 2.3.1.85, 2.3.1.86), encoded by CP001726_1_1790 or CP001726_1_1815 or CP001726_1_1828 or CP001726_1_1850 or CP001726_1_1985 or CP001726_1_2874 or CP001726_1_3093.
- R-3-hydroxypalmitoyl-acyl-carrierprotein- ⇌ H2O + (2E)-Hexadecenoyl-[acp] in the cytosol. (3R)-3-Hydroxypalmitoyl-[acyl-carrier-protein] hydro-lyase (EC 2.3.1.85, 2.3.1.86), encoded by CP001726_1_1790 or CP001726_1_1815 or CP001726_1_1828 or CP001726_1_1850 or CP001726_1_1983 or CP001726_1_2874 or CP001726_1_3093.
- H+ + NADH + (2E)-Hexadecenoyl-[acp] → NAD + hexadecanoyl-acp in the cytosol. Hexadecanoyl-[acyl-carrier protein]:malonyl-CoA C-acyltransferase(decarboxylating, oxoacyl- and enoyl-reducing) (EC 2.3.1.85, 2.3.1.86), encoded by CP001726_1_1790 or CP001726_1_1815 or CP001726_1_1828 or CP001726_1_1850 or CP001726_1_1985 or CP001726_1_2874 or CP001726_1_3093.
- H+ + NADPH + (2E)-Hexadecenoyl-[acp] → NADP + hexadecanoyl-acp in the cytosol. Hexadecanoyl-[acyl-carrier protein:malonyl-CoA C-acyltransferase(decarboxylating, oxoacyl- and enoyl-reducing and thioester-hydrolysing) (EC 2.3.1.85, 2.3.1.86), encoded by CP001726_1_1790 or CP001726_1_1815 or CP001726_1_1828 or CP001726_1_1850 or CP001726_1_1985 or CP001726_1_2874 or CP001726_1_3093.
- H+ + NADH + (2E)-Hexadecenoyl-[acp] → NAD + Palmitoyl-ACP in the cytosol. trans hexadecenoyl-[acp] reductase (EC 1.3.1.9), encoded by CP001726_1_1985.
- H+ + NADPH + (2E)-Hexadecenoyl-[acp] ⇌ NADP + Palmitoyl-ACP in the cytosol. trans hexadecenoyl-[acp] reductase (NADPH, B-specific) (EC 1.3.1.10, 1.3.1.104, 1.3.1.39), encoded by CP001726_1_1985.
- (R)-3-Hydroxyoctanoyl-[acyl-carrier protein] → H2O + (2E)-Octenoyl-[acp] in the cytosol. (3R)-3-Hydroxybutanoyl-[acyl-carrier-protein] hydro-lyase (EC 2.3.1.85, 2.3.1.86), encoded by CP001726_1_1790 or CP001726_1_1815 or CP001726_1_1828 or CP001726_1_1850 or CP001726_1_1983 or CP001726_1_2874 or CP001726_1_3093.
- H+ + NADH + (2E)-Octenoyl-[acp] → NAD + Octanoyl-ACP in the cytosol. Octanoyl-[acyl-carrier protein]:malonyl-CoA C-acyltransferase(decarboxylating, oxoacyl- and enoyl-reducing) (EC 2.3.1.85, 2.3.1.86), encoded by CP001726_1_1790 or CP001726_1_1815 or CP001726_1_1828 or CP001726_1_1850 or CP001726_1_1985 or CP001726_1_2874 or CP001726_1_3093.
- H+ + Octanoyl-ACP + Malonyl-acyl-carrierprotein- → CO2 + 3-oxodecanoyl-acp + ACP in the cytosol. Octanoyl-[acyl-carrier protein]:malonyl-[acyl-carrier-protein] C-acyltransferase (decarboxylating) (EC 2.3.1.85, 2.3.1.86), encoded by CP001726_1_1790 or CP001726_1_1815 or CP001726_1_1828 or CP001726_1_1850 or CP001726_1_1982 or CP001726_1_1983 or CP001726_1_2874 or CP001726_1_2883 or CP001726_1_3093.
- H+ + NADPH + 3-oxodecanoyl-acp → NADP + (R)-3-Hydroxydecanoyl-[acyl-carrier protein] in the cytosol. (3R)-3-Hydroxydecanoyl-[acyl-carrier-protein]:NADP+ oxidoreductase (EC 2.3.1.85, 2.3.1.86), encoded by CP001726_1_1790 or CP001726_1_1815 or CP001726_1_1828 or CP001726_1_1850 or CP001726_1_1983 or CP001726_1_2874 or CP001726_1_3093.
- (R)-3-Hydroxydecanoyl-[acyl-carrier protein] ⇌ H2O + (2E)-Decenoyl-[acp] in the cytosol. (3R)-3-Hydroxybutanoyl-[acyl-carrier-protein] hydro-lyase (EC 2.3.1.85, 2.3.1.86), encoded by CP001726_1_1790 or CP001726_1_1815 or CP001726_1_1828 or CP001726_1_1850 or CP001726_1_1983 or CP001726_1_2874 or CP001726_1_3093.
- H+ + NADH + (2E)-Decenoyl-[acp] → NAD + Decanoyl-ACP in the cytosol. Decanoyl-[acyl-carrier protein]:malonyl-CoA C-acyltransferase(decarboxylating, oxoacyl- and enoyl-reducing) (EC 2.3.1.85, 2.3.1.86), encoded by CP001726_1_1790 or CP001726_1_1815 or CP001726_1_1828 or CP001726_1_1850 or CP001726_1_1985 or CP001726_1_2874 or CP001726_1_3093.
- H+ + Decanoyl-ACP + Malonyl-acyl-carrierprotein- → CO2 + 3-oxododecanoyl-acp + ACP in the cytosol. Decanoyl-[acyl-carrier protein]:malonyl-[acyl-carrier-protein] C-acyltransferase (decarboxylating) (EC 2.3.1.85, 2.3.1.86), encoded by CP001726_1_1790 or CP001726_1_1815 or CP001726_1_1828 or CP001726_1_1850 or CP001726_1_1982 or CP001726_1_1983 or CP001726_1_2874 or CP001726_1_2883 or CP001726_1_3093.
- NADP + D-3-Hydroxydodecanoyl-[acp] ⇌ H+ + NADPH + 3-oxododecanoyl-acp in the cytosol. (3R)-3-Hydroxydodecanoyl-[acyl-carrier-protein]:NADP+ oxidoreductase (EC 2.3.1.85, 2.3.1.86), encoded by CP001726_1_1790 or CP001726_1_1815 or CP001726_1_1828 or CP001726_1_1850 or CP001726_1_1983 or CP001726_1_2874 or CP001726_1_3093.
- H2O + Decanoyl-ACP → H+ + ACP + Decanoate in the cytosol. fatty-acyl-ACP hydrolase (EC 3.1.2.14), no gene assigned.
- H+ + NADPH + (2E)-Decenoyl-[acp] → NADP + Decanoyl-ACP in the cytosol. Decanoyl-[acyl-carrier protein]:malonyl-CoA C-acyltransferase(decarboxylating, oxoacyl- and enoyl-reducing and thioester-hydrolysing) (EC 2.3.1.85, 2.3.1.86), encoded by CP001726_1_1790 or CP001726_1_1815 or CP001726_1_1828 or CP001726_1_1850 or CP001726_1_1985 or CP001726_1_2874 or CP001726_1_3093.
- H2O + Octanoyl-ACP → H+ + ACP + octanoate in the cytosol. fatty-acyl-ACP hydrolase (EC 3.1.2.14), no gene assigned.
- H+ + NADPH + (2E)-Octenoyl-[acp] → NADP + Octanoyl-ACP in the cytosol. Octanoyl-[acyl-carrier protein]:malonyl-CoA C-acyltransferase(decarboxylating, oxoacyl- and enoyl-reducing and thioester-hydrolysing) (EC 2.3.1.85, 2.3.1.86), encoded by CP001726_1_1790 or CP001726_1_1815 or CP001726_1_1828 or CP001726_1_1850 or CP001726_1_1985 or CP001726_1_2874 or CP001726_1_3093.
- HMA ⇌ H2O + (2E)-Tetradecenoyl-[acp] in the cytosol. (3R)-3-Hydroxypalmitoyl-[acyl-carrier-protein] hydro-lyase (EC 2.3.1.85, 2.3.1.86), encoded by CP001726_1_1790 or CP001726_1_1815 or CP001726_1_1828 or CP001726_1_1850 or CP001726_1_1983 or CP001726_1_2874 or CP001726_1_3093.
- H+ + NADH + (2E)-Tetradecenoyl-[acp] → NAD + Myristoyl-ACP in the cytosol. Tetradecanoyl-[acyl-carrier protein]:malonyl-CoA C-acyltransferase(decarboxylating, oxoacyl- and enoyl-reducing) (EC 2.3.1.85, 2.3.1.86), encoded by CP001726_1_1790 or CP001726_1_1815 or CP001726_1_1828 or CP001726_1_1850 or CP001726_1_1985 or CP001726_1_2874 or CP001726_1_3093.
- H+ + Myristoyl-ACP + Malonyl-acyl-carrierprotein- → CO2 + 3-oxohexadecanoyl-acp + ACP in the cytosol. Tetradecanoyl-[acyl-carrier protein]:malonyl-[acyl-carrier-protein] C-acyltransferase (decarboxylating) (EC 2.3.1.85, 2.3.1.86), encoded by CP001726_1_1790 or CP001726_1_1815 or CP001726_1_1828 or CP001726_1_1850 or CP001726_1_1982 or CP001726_1_1983 or CP001726_1_2874 or CP001726_1_2883 or CP001726_1_3093.
- NADP + R-3-hydroxypalmitoyl-acyl-carrierprotein- ⇌ H+ + NADPH + 3-oxohexadecanoyl-acp in the cytosol. (3R)-3-Hydroxypalmitoyl-[acyl-carrier-protein]:NADP+ oxidoreductase (EC 2.3.1.85, 2.3.1.86), encoded by CP001726_1_1790 or CP001726_1_1815 or CP001726_1_1828 or CP001726_1_1850 or CP001726_1_1983 or CP001726_1_2874 or CP001726_1_3093.
- H2O + Myristoyl-ACP → H+ + ACP + Myristic acid in the cytosol. fatty-acyl-ACP hydrolase (EC 3.1.2.14), no gene assigned.
- H+ + NADPH + (2E)-Tetradecenoyl-[acp] → NADP + Myristoyl-ACP in the cytosol. Tetradecanoyl-[acyl-carrier protein]:malonyl-CoA C-acyltransferase(decarboxylating, oxoacyl- and enoyl-reducing and thioester-hydrolysing) (EC 2.3.1.85, 2.3.1.86), encoded by CP001726_1_1790 or CP001726_1_1815 or CP001726_1_1828 or CP001726_1_1850 or CP001726_1_1985 or CP001726_1_2874 or CP001726_1_3093.
- NADP + (R)-3-Hydroxybutanoyl-[acyl-carrier protein] ⇌ H+ + NADPH + Acetoacetyl-ACP in the cytosol. (3R)-3-Hydroxybutanoyl-[acyl-carrier protein]:NADP+ oxidoreductase (EC 2.3.1.85, 2.3.1.86), encoded by CP001726_1_1790 or CP001726_1_1815 or CP001726_1_1828 or CP001726_1_1850 or CP001726_1_1983 or CP001726_1_2874 or CP001726_1_3093.
- H+ + Malonyl-acyl-carrierprotein- + Acetyl-ACP → CO2 + Acetoacetyl-ACP + ACP in the cytosol. Acyl-[acyl-carrier-protein]:malonyl-[acyl-carrier-protein] C-acyltransferase (decarboxylating) (EC 2.3.1.85, 2.3.1.86), encoded by CP001726_1_1790 or CP001726_1_1815 or CP001726_1_1828 or CP001726_1_1850 or CP001726_1_1982 or CP001726_1_1983 or CP001726_1_2874 or CP001726_1_2883 or CP001726_1_3093.
- H+ + NADPH + (2E)-Dodecenoyl-[acp] → NADP + Dodecanoyl-ACP in the cytosol. Dodecanoyl-[acyl-carrier protein]: malonyl-CoA C-acyltransferase(decarboxylating, oxoacyl- and enoyl-reducing and thioester-hydrolysing) (EC 2.3.1.85, 2.3.1.86), encoded by CP001726_1_1790 or CP001726_1_1815 or CP001726_1_1828 or CP001726_1_1850 or CP001726_1_1985 or CP001726_1_2874 or CP001726_1_3093.
- H+ + NADPH + 4-methyl-3-oxo-hexanoyl-ACP ⇌ NADP + 4-methyl-3-hydroxy-hexanoyl-ACP in the cytosol. 4-methyl-3-oxo-hexanoyl-ACP:NADP+ oxidoreductase (EC 1.1.1.100), encoded by CP001726_1_1983.
- H+ + NADPH + 6-methyl-3-oxo-octanoyl-ACP ⇌ NADP + 6-methyl-3-hydroxy-octanoyl-ACP in the cytosol. 6-methyl-3-oxo-octanoyl-ACP:NADP+ oxidoreductase (EC 1.1.1.100), encoded by CP001726_1_1983.
- H+ + NADPH + 8-methyl-3-oxo-decanoyl-ACP ⇌ NADP + 8-methyl-3-hydroxy-decanoyl-ACP in the cytosol. 8-methyl-3-oxo-decanoyl-ACP:NADP+ oxidoreductase (EC 1.1.1.100), encoded by CP001726_1_1983.
- H+ + NADPH + 10-methyl-3-oxo-dodecanoyl-ACP ⇌ NADP + 10-methyl-3-hydroxy-dodecanoyl-ACP in the cytosol. 10-methyl-3-oxo-dodecanoyl-ACP:NADP+ oxidoreductase (EC 1.1.1.100), encoded by CP001726_1_1983.
- H+ + NADPH + 12-methyl-3-oxo-tetra-decanoyl-ACP ⇌ NADP + 12-methyl-3-hydroxy-tetra-decanoyl-ACP in the cytosol. 12-methyl-3-oxo-tetra-decanoyl-ACP:NADP+ oxidoreductase (EC 1.1.1.100), encoded by CP001726_1_1983.
- H+ + NADPH + 14-methyl-3-oxo-hexa-decanoyl-ACP ⇌ NADP + 14-methyl-3-hydroxy-hexa-decanoyl-ACP in the cytosol. 14-methyl-3-oxo-hexa-decanoyl-ACP:NADP+ oxidoreductase (EC 1.1.1.100), encoded by CP001726_1_1983.
- H+ + NADPH + 5-methyl-3-oxo-hexanoyl-ACP ⇌ NADP + 5-methyl-3-hydroxy-hexanoyl-ACP in the cytosol. 5-methyl-3-oxo-hexanoyl-ACP:NADP+ oxidoreductase (EC 1.1.1.100), encoded by CP001726_1_1983.
- H+ + NADPH + 7-methyl-3-oxo-octanoyl-ACP ⇌ NADP + 7-methyl-3-hydroxy-octanoyl-ACP in the cytosol. 7-methyl-3-oxo-octanoyl-ACP:NADP+ oxidoreductase (EC 1.1.1.100), encoded by CP001726_1_1983.
- H+ + NADPH + 9-methyl-3-oxo-decanoyl-ACP ⇌ NADP + 9-methyl-3-hydroxy-decanoyl-ACP in the cytosol. 9-methyl-3-oxo-decanoyl-ACP:NADP+ oxidoreductase (EC 1.1.1.100), encoded by CP001726_1_1983.
- H+ + NADPH + 11-methyl-3-oxo-dodecanoyl-ACP ⇌ NADP + 11-methyl-3-hydroxy-dodecanoyl-ACP in the cytosol. 11-methyl-3-oxo-dodecanoyl-ACP:NADP+ oxidoreductase (EC 1.1.1.100), encoded by CP001726_1_1983.
- H+ + NADPH + 13-methyl-3-oxo-tetra-decanoyl-ACP ⇌ NADP + 13-methyl-3-hydroxy-tetra-decanoyl-ACP in the cytosol. 13-methyl-3-oxo-tetra-decanoyl-ACP:NADP+ oxidoreductase (EC 1.1.1.100), encoded by CP001726_1_1983.
- H+ + NADPH + 15-methyl-3-oxo-hexa-decanoyl-ACP ⇌ NADP + 15-methyl-3-hydroxy-hexa-decanoyl-ACP in the cytosol. 15-methyl-3-oxo-hexa-decanoyl-ACP:NADP+ oxidoreductase (EC 1.1.1.100), encoded by CP001726_1_1983.
- H+ + NADPH + 4-methyl-3-oxo-pentanoyl-ACP ⇌ NADP + 4-methyl-3-hydroxy-pentanoyl-ACP in the cytosol. 4-methyl-3-oxo-pentanoyl-ACP:NADP+ oxidoreductase (EC 1.1.1.100), encoded by CP001726_1_1983.
- H+ + NADPH + 6-methyl-3-oxo-heptanoyl-ACP ⇌ NADP + 6-methyl-3-hydroxy-heptanoyl-ACP in the cytosol. 6-methyl-3-oxo-heptanoyl-ACP:NADP+ oxidoreductase (EC 1.1.1.100), encoded by CP001726_1_1983.
- H+ + NADPH + 8-methyl-3-oxo-nonanoyl-ACP ⇌ NADP + 8-methyl-3-hydroxy-nonanoyl-ACP in the cytosol. 8-methyl-3-oxo-nonanoyl-ACP:NADP+ oxidoreductase (EC 1.1.1.100), encoded by CP001726_1_1983.
- H+ + NADPH + 10-methyl-3-oxo-undecanoyl-ACP ⇌ NADP + 10-methyl-3-hydroxy-undecanoyl-ACP in the cytosol. 10-methyl-3-oxo-undecanoyl-ACP:NADP+ oxidoreductase (EC 1.1.1.100), encoded by CP001726_1_1983.
- H+ + NADPH + 12-methyl-3-oxo-tridecanoyl-ACP ⇌ NADP + 12-methyl-3-hydroxy-tridecanoyl-ACP in the cytosol. 12-methyl-3-oxo-tridecanoyl-ACP:NADP+ oxidoreductase (EC 1.1.1.100), encoded by CP001726_1_1983.
- H+ + NADPH + 14-methyl-3-oxo-pentadecanoyl-ACP ⇌ NADP + 14-methyl-3-hydroxy-pentadecanoyl-ACP in the cytosol. 14-methyl-3-oxo-pentadecanoyl-ACP:NADP+ oxidoreductase (EC 1.1.1.100), encoded by CP001726_1_1983.
- H+ + NADPH + 3-Oxooctodecanoyl-ACP ⇌ NADP + 3-Hydroxyoctodecanoyl-ACP in the cytosol. 3-Hydroxyoctodecanoyl-ACP:NADP+ oxidoreductase (EC 1.1.1.100), encoded by CP001726_1_1983.
- H+ + NADH + trans-2,3-Dehydroacyl-[acyl-carrier protein] → NAD + Acyl-[acyl-carrier protein] in the cytosol. acyl-[acyl-carrier-protein]:NAD+ oxidoreductase (EC 1.3.1.9), encoded by CP001726_1_1985.
- H+ + NADPH + trans-2,3-Dehydroacyl-[acyl-carrier protein] → NADP + Acyl-[acyl-carrier protein] in the cytosol. Acyl-[acyl-carrier protein]:NADP+ oxidoreductase (A-specific) (EC 1.3.1.10, 1.3.1.104, 1.3.1.39), encoded by CP001726_1_1985.
- R-3-hydroxypalmitoyl-acyl-carrierprotein- ⇌ H2O + 2-Hexadecenoyl-[acyl-carrier protein] in the cytosol. (3R)-3-Hydroxypalmitoyl-[acyl-carrier protein] hydro-lyase (EC 4.2.1.59), no gene assigned.
- H+ + NADH + (2E)-Octadecenoyl-[acp] → NAD + Stearoyl-[acyl-carrier protein] in the cytosol. rxn07579 (EC 1.3.1.9), encoded by CP001726_1_1985.
- H2O + Stearoyl-[acyl-carrier protein] → H+ + ACP + ocdca in the cytosol. RXN-9548 (EC 3.1.2.14), no gene assigned.
- H+ + NADPH + 3-oxo-cis-dodec-5-enoyl-[acyl-carrier protein] ⇌ NADP + (R)-3-hydroxy-cis-dodec-5-enoyl-[acyl-carrier protein] in the cytosol. 3-oxoacyl-[acyl-carrier-protein] reductase (n-C12:1) (EC 1.1.1.100), encoded by CP001726_1_1983.
- (R)-3-hydroxy-cis-dodec-5-enoyl-[acyl-carrier protein] → H2O + trans-3-cis-5-dodecenoyl-[acyl-carrier protein] in the cytosol. 3-hydroxyacyl-[acyl-carrier-protein] dehydratase (n-C12:1) (EC 4.2.1.59), no gene assigned.
- H+ + NADH + trans-3-cis-5-dodecenoyl-[acyl-carrier protein] ⇌ NAD + cis-dodec-5-enoyl-[acyl-carrier protein] in the cytosol. enoyl-[acyl-carrier-protein] reductase (NADH) (n-C12:1) (EC 1.3.1.9), encoded by CP001726_1_1985.
- H+ + NADPH + trans-3-cis-5-dodecenoyl-[acyl-carrier protein] ⇌ NADP + cis-dodec-5-enoyl-[acyl-carrier protein] in the cytosol. enoyl-[acyl-carrier-protein] reductase (NADPH) (n-C12:1) (EC 1.3.1.10, 1.3.1.104, 1.3.1.39), encoded by CP001726_1_1985.
- H+ + NADPH + 3-oxo-cis-myristol-7-eoyl-[acyl-carrier protein] ⇌ NADP + (R)-3-hydroxy-cis-myristol-7-eoyl-[acyl-carrier protein] in the cytosol. 3-oxoacyl-[acyl-carrier-protein] reductase (n-C14:1) (EC 1.1.1.100), encoded by CP001726_1_1983.
- (R)-3-hydroxy-cis-myristol-7-eoyl-[acyl-carrier protein] → H2O + trans-3-cis-7-myristoleoyl-[acyl-carrier protein] in the cytosol. 3-hydroxyacyl-[acyl-carrier-protein] dehydratase (n-C14:1) (EC 4.2.1.59), no gene assigned.
- H+ + NADH + trans-3-cis-7-myristoleoyl-[acyl-carrier protein] ⇌ NAD + Tetradecenoyl-ACP in the cytosol. enoyl-[acyl-carrier-protein] reductase (NADH) (n-C14:1) (EC 1.3.1.9), encoded by CP001726_1_1985.
- H+ + NADPH + trans-3-cis-7-myristoleoyl-[acyl-carrier protein] ⇌ NADP + Tetradecenoyl-ACP in the cytosol. enoyl-[acyl-carrier-protein] reductase (NADPH) (n-C14:1) (EC 1.3.1.10, 1.3.1.104, 1.3.1.39), encoded by CP001726_1_1985.
- H+ + NADPH + 3-oxo-cis-palm-9-eoyl-[acyl-carrier protein] ⇌ NADP + (R)-3-hydroxy-cis-palm-9-eoyl-[acyl-carrier protein] in the cytosol. 3-oxoacyl-[acyl-carrier-protein] reductase (n-C16:1) (EC 1.1.1.100), encoded by CP001726_1_1983.
- (R)-3-hydroxy-cis-palm-9-eoyl-[acyl-carrier protein] → H2O + trans-3-cis-9-palmitoleoyl-[acyl-carrier protein] in the cytosol. 3-hydroxyacyl-[acyl-carrier-protein] dehydratase (n-C16:1) (EC 4.2.1.59), no gene assigned.
- H+ + NADH + trans-3-cis-9-palmitoleoyl-[acyl-carrier protein] ⇌ NAD + Hexadecenoyl-ACP in the cytosol. enoyl-[acyl-carrier-protein] reductase (NADH) (n-C16:1) (EC 1.3.1.9), encoded by CP001726_1_1985.
- H+ + NADPH + trans-3-cis-9-palmitoleoyl-[acyl-carrier protein] ⇌ NADP + Hexadecenoyl-ACP in the cytosol. enoyl-[acyl-carrier-protein] reductase (NADPH) (n-C16:1) (EC 1.3.1.10, 1.3.1.104, 1.3.1.39), encoded by CP001726_1_1985.
- H+ + NADPH + 3-Oxooctadecanoyl-[acyl-carrier protein] ⇌ NADP + R-3-Hydroxyoctadecanoyl-acyl-carrierprotein- in the cytosol. 3-oxoacyl-[acyl-carrier-protein] reductase (n-C18:0) (EC 1.1.1.100), encoded by CP001726_1_1983.
- R-3-Hydroxyoctadecanoyl-acyl-carrierprotein- → H2O + trans-octadec-2-enoyl-[acyl-carrier protein] in the cytosol. 3-hydroxyacyl-[acyl-carrier-protein] dehydratase (n-C18:0) (EC 4.2.1.59), no gene assigned.
- H+ + NADPH + 3-oxo-cis-vacc-11-enoyl-[acyl-carrier protein] ⇌ NADP + (R)-3-hydroxy-cis-vacc-11-enoyl-[acyl-carrier protein] in the cytosol. 3-oxoacyl-[acyl-carrier-protein] reductase (n-C18:1) (EC 1.1.1.100), encoded by CP001726_1_1983.
- (R)-3-hydroxy-cis-vacc-11-enoyl-[acyl-carrier protein] → H2O + trans-3-cis-11-vacceoyl-[acyl-carrier protein] in the cytosol. 3-hydroxyacyl-[acyl-carrier-protein] dehydratase (n-C18:1) (EC 4.2.1.59), no gene assigned.
- H+ + NADH + trans-3-cis-11-vacceoyl-[acyl-carrier protein] ⇌ NAD + Octadecenoyl-ACP in the cytosol. enoyl-[acyl-carrier-protein] reductase (NADH) (n-C18:1) (EC 1.3.1.9), encoded by CP001726_1_1985.
- H+ + NADPH + trans-3-cis-11-vacceoyl-[acyl-carrier protein] ⇌ NADP + Octadecenoyl-ACP in the cytosol. enoyl-[acyl-carrier-protein] reductase (NADPH) (n-C18:1) (EC 1.3.1.10, 1.3.1.104, 1.3.1.39), encoded by CP001726_1_1985.
- H2O + Octadecanoyl-ACP → H+ + ACP + ocdca in the cytosol. fatty-acyl-ACP hydrolase (EC 3.1.2.14), no gene assigned.

Subsystem: even iso-branched-chain fatty acid biosynthesis